cardiolipin and phosphatidylethanolamine biosynthesis (Xanthomonas) in an organism or community that the file does not name
Subsystem of Generated from BioCyc Pathway/Genome Database (bernardnguyen/RetSynth), a genome-scale metabolic model of an organism or community that the file does not name. It holds 5 reactions and 1 gene.

reaction | equation | compartment | EC | gene rule | PMID
RXN-15544-CPD-12814/ETHANOL-AMINE//CPD-12818/CMP/PROTON.46. | CDP-1,2-dioctadecanoylglycerol + ethanolamine => 1,2-dioctadecanoyl-phosphatidyl-ethanolamine + CMP + H+ | CCO-CYTOSOL | - | G-27161 | -
RXN-15544-CPD-12815/ETHANOL-AMINE//CPD-12819/CMP/PROTON.46. | CDP-1,2-dipalmitoylglycerol + ethanolamine => 1,2-dipalmitoyl-phosphatidyl-ethanolamine + CMP + H+ | CCO-CYTOSOL | - | G-27161 | -
RXN-15544-CPD-18358/ETHANOL-AMINE//CPD-18367/CMP/PROTON.46. | CDP-1-palmitoyl-2-palmitoleoylglycerol + ethanolamine => phosphatidylethanolamine (1-palmitoyl, 2-palmitoleoyl) + CMP + H+ | CCO-CYTOSOL | - | G-27161 | -
RXN-15544-CPD-18387/ETHANOL-AMINE//CPD-18403/CMP/PROTON.46. | CDP-1-myristoyl-2-palmitoleoylglycerol + ethanolamine => phosphatidylethanolamine (1-myristoyl, 2-palmitoleoyl) + CMP + H+ | CCO-CYTOSOL | - | G-27161 | -
RXN-15544-CPD-18388/ETHANOL-AMINE//CPD-17087/CMP/PROTON.46. | CDP-1,2-dimyristoylglycerol + ethanolamine => 1,2-dimyristoyl-phosphatidyl-ethanolamine + CMP + H+ | CCO-CYTOSOL | - | G-27161 | -